A KEGG organism pathway
Organism: Streptococcus mutans UA159-FR (Prokaryotes > Bacteria > Bacilli > Streptococcus)
Projected from a reference pathway through KEGG orthologs, so not all of it need apply to this organism.

[Reaction sequence 1]
1. Acetyl-CoA <=> Acetyl phosphate. Acetyl-CoA + Orthophosphate <=> CoA + Acetyl phosphate (R00230, EC 2.3.1.8). Catalysed by phosphate acetyltransferase: pta (SMUFR_0909).
2. Acetyl phosphate <=> Acetate. ATP + Acetate <=> ADP + Acetyl phosphate (R00315, EC 2.7.2.1). Catalysed by acetate kinase: ackA (SMUFR_1716).

The pathway described above: Taurine and hypotaurine metabolism - Streptococcus mutans UA159-FR
KEGG pathway smua00430
Class: Metabolism > Metabolism of other amino acids

[Modules complete in this genome]
Phosphate acetyltransferase-acetate kinase pathway, acetyl-CoA => acetate (M00579)
